A KEGG organism pathway
Organism: Achromobacter sp. 77 (Prokaryotes > Bacteria > Betaproteobacteria > Achromobacter)
Genes are placed on KEGG's reference pathway by orthology. The organism may not use every step.
Only part of this genome's gene assignments is listed here.

[Reaction sequence 1]
1. 5-Phospho-alpha-D-ribose 1-diphosphate <=> 1-(5-Phospho-D-ribosyl)-ATP. 1-(5-Phospho-D-ribosyl)-ATP + Diphosphate <=> ATP + 5-Phospho-alpha-D-ribose 1-diphosphate (R01071, EC 2.4.2.17). Catalysed by ATP phosphoribosyltransferase: H4P35_00865.
2. 1-(5-Phospho-D-ribosyl)-ATP => Phosphoribosyl-AMP. 1-(5-Phospho-D-ribosyl)-ATP + H2O <=> Phosphoribosyl-AMP + Diphosphate (R04035, EC 3.6.1.31). Catalysed by phosphoribosyl-ATP pyrophosphohydrolase: H4P35_00825.
3. Phosphoribosyl-AMP => 5-(5-Phospho-D-ribosylaminoformimino)-1-(5-phosphoribosyl)-imidazole-4-carboxamide. Phosphoribosyl-AMP + H2O <=> 5-(5-Phospho-D-ribosylaminoformimino)-1-(5-phosphoribosyl)-imidazole-4-carboxamide (R04037, EC 3.5.4.19). Catalysed by phosphoribosyl-AMP cyclohydrolase: hisI (H4P35_00830).
4. 5-(5-Phospho-D-ribosylaminoformimino)-1-(5-phosphoribosyl)-imidazole-4-carboxamide <=> N-(5'-Phospho-D-1'-ribulosylformimino)-5-amino-1-(5''-phospho-D-ribosyl)-4-imidazolecarboxamide (R04640, EC 5.3.1.16). Catalysed by phosphoribosylformimino-5-aminoimidazole carboxamide ribotide isomerase: hisA (H4P35_00840).
5. N-(5'-Phospho-D-1'-ribulosylformimino)-5-amino-1-(5''-phospho-D-ribosyl)-4-imidazolecarboxamide => D-erythro-1-(Imidazol-4-yl)glycerol 3-phosphate. N-(5'-Phospho-D-1'-ribulosylformimino)-5-amino-1-(5''-phospho-D-ribosyl)-4-imidazolecarboxamide + L-Glutamine <=> D-erythro-1-(Imidazol-4-yl)glycerol 3-phosphate + 1-(5'-Phosphoribosyl)-5-amino-4-imidazolecarboxamide + L-Glutamate (R04558, EC 4.3.2.10). Catalysed by imidazole glycerol-phosphate synthase subunit HisF: hisF (H4P35_00835); imidazole glycerol-phosphate synthase subunit HisH: hisH (H4P35_00845).
6. D-erythro-1-(Imidazol-4-yl)glycerol 3-phosphate => 3-(Imidazol-4-yl)-2-oxopropyl phosphate. D-erythro-1-(Imidazol-4-yl)glycerol 3-phosphate <=> 3-(Imidazol-4-yl)-2-oxopropyl phosphate + H2O (R03457, EC 4.2.1.19). Catalysed by imidazoleglycerol-phosphate dehydratase: hisB (H4P35_00850).
7. 3-(Imidazol-4-yl)-2-oxopropyl phosphate <=> L-Histidinol phosphate. L-Histidinol phosphate + 2-Oxoglutarate <=> 3-(Imidazol-4-yl)-2-oxopropyl phosphate + L-Glutamate (R03243, EC 2.6.1.9). Catalysed by histidinol-phosphate aminotransferase: H4P35_00855, H4P35_07005, H4P35_08735.
8. L-Histidinol phosphate => L-Histidinol. L-Histidinol phosphate + H2O <=> L-Histidinol + Orthophosphate (R03013, EC 3.1.3.15). Catalysed by histidinol-phosphatase: hisN (H4P35_26860); histidinol-phosphatase: H4P35_04045.
9. L-Histidinol => L-Histidinal. L-Histidinol + NAD+ <=> L-Histidinal + NADH + H+ (R03012, EC 1.1.1.23). Catalysed by histidinol dehydrogenase: hisD (H4P35_00860).
10. L-Histidinal => L-Histidine. L-Histidinal + H2O + NAD+ <=> L-Histidine + NADH + H+ (R01163, EC 1.1.1.23). Catalysed by histidinol dehydrogenase: hisD.

[Reaction sequence 2 (genes listed for only part of it)]
1. L-Histidine => Urocanate. L-Histidine <=> Urocanate + Ammonia (R01168, EC 4.3.1.3). Catalysed by histidine ammonia-lyase: hutH (H4P35_18425).
2. Urocanate => 4-Imidazolone-5-propanoate. 4-Imidazolone-5-propanoate <=> Urocanate + H2O (R02914, EC 4.2.1.49). Catalysed by urocanate hydratase: hutU (H4P35_18420).
3. 4-Imidazolone-5-propanoate => N-Formimino-L-glutamate. 4-Imidazolone-5-propanoate + H2O <=> N-Formimino-L-glutamate (R02288, EC 3.5.2.7). Catalysed by imidazolonepropionase: H4P35_18435.
4. N-Formimino-L-glutamate => N-Formyl-L-glutamate. Reaction R02286.
5. N-Formyl-L-glutamate => L-Glutamate. N-Formyl-L-glutamate + H2O <=> Formate + L-Glutamate (R00525, EC 3.5.1.68). Catalysed by N-formylglutamate deformylase: hutG (H4P35_10070).
  Alternative to steps 4-5: N-Formimino-L-glutamate => L-Glutamate. N-Formimino-L-glutamate + H2O <=> L-Glutamate + Formamide (R02285, EC 3.5.3.8). Catalysed by formiminoglutamase: H4P35_11225.

[Further reactions]
  L-Glutamate + L-Cysteine => gamma-L-Glutamyl-L-cysteine. ATP + L-Glutamate + L-Cysteine <=> ADP + Orthophosphate + gamma-L-Glutamyl-L-cysteine (R00894, EC 6.3.2.2). Catalysed by glutamate---cysteine ligase: H4P35_02050.
  L-Histidine => Hercynine. L-Histidine + 3 S-Adenosyl-L-methionine + H+ <=> Hercynine + 3 S-Adenosyl-L-homocysteine (R01169, EC 2.1.1.44). Catalysed by L-histidine Nalpha-methyltransferase: egtD (H4P35_07950).
  Imidazole-4-acetaldehyde => Imidazole-4-acetate. Imidazole-4-acetaldehyde + NAD+ + H2O <=> Imidazole-4-acetate + NADH + H+ (R04065, EC 1.2.1.3). Catalysed by aldehyde dehydrogenase (NAD+): H4P35_10130, H4P35_23440.

Name of this pathway: Histidine metabolism - Achromobacter sp. 77
KEGG pathway acho00340
Class: Metabolism > Amino acid metabolism

[Modules complete in this genome]
  Histidine biosynthesis, PRPP => histidine (M00026)
  Histidine degradation, histidine => N-formiminoglutamate => glutamate (M00045)
